One subsystem of JX_bin_15_pep (JianfengLiu1/Biohydrogen_GEMs_iMeta), a genome-scale metabolic model of an organism or community that the file does not name: 20 reactions.
The model file names no subsystems; reactions are grouped by the subsystem or pathway that their identifiers have in BiGG, VMH, KEGG or MetaCyc, so a group may be only a fragment of its pathway.

- L-alanine-D-glutamate-meso-2,6-diaminoheptanedioate-D-alanine [extracellular space] <-> L-alanine-D-glutamate-meso-2,6-diaminoheptanedioate-D-alanine [periplasm]. LalaDgluMdapDala (pentapeptide) transport via diffusion (extracellular to periplasm), no gene assigned.
- Adenine [extracellular space] <-> Adenine [periplasm]. Adenine transport via diffusion (extracellular to periplasm), no gene assigned.
- 2-Aminoethylphosphonate [extracellular space] <-> 2-Aminoethylphosphonate [periplasm]. AEP transport via diffusion extracellular to periplasm, no gene assigned.
- Aminoimidazole-riboside [extracellular space] <-> Aminoimidazole-riboside [periplasm]. Aminoimidazole riboside transport via diffusion extracellular to periplasm, no gene assigned.
- N-Acetyl-D-glucosamine(anhydrous)N-Acetylmuramic acid [extracellular space] <-> N-Acetyl-D-glucosamine(anhydrous)N-Acetylmuramic acid [periplasm]. GlcNAc-anhMurNAc transport via diffusion (extracellular to periplasm), no gene assigned.
- Cadmium [extracellular space] <-> Cadmium [periplasm]. Cadmium (Cd+2) transport via diffusion (extracellular to periplasm), no gene assigned.
- CO2 [extracellular space] <-> CO2 [periplasm]. CO2 transport via diffusion (extracellular to periplasm), spontaneous (no gene).
- Hydrogen peroxide [extracellular space] <-> Hydrogen peroxide [periplasm]. Hydrogen peroxide transport via diffusion (external), spontaneous (no gene).
- H2O [extracellular space] <-> H2O [periplasm]. H2O transport via diffusion (extracellular to periplasm), spontaneous (no gene).
- Methanol [extracellular space] <-> Methanol [periplasm]. Methanol transport via diffusion (extracellular to periplasm), spontaneous (no gene).
- Manganese [extracellular space] <-> Manganese [periplasm]. Manganese (Mn+2) transport via diffusion (extracellular to periplasm), no gene assigned.
- Ammonium [extracellular space] <-> Ammonium [periplasm]. Ammonia transport via diffusion (extracellular to periplasm), spontaneous (no gene).
- O2 [extracellular space] <-> O2 [periplasm]. Oxygen transport via diffusion (extracellular to periplasm), spontaneous (no gene).
- (R)-Pantothenate [extracellular space] <-> (R)-Pantothenate [periplasm]. Pantothenate transport via diffusion (extracellular to periplasm), no gene assigned.
- Propanal [extracellular space] <-> Propanal [periplasm]. Propanal transport via diffusion (extracellular to periplasm), no gene assigned.
- Propionate (n-C3:0) [extracellular space] <-> Propionate (n-C3:0) [periplasm]. Propionate transport via diffusion, no gene assigned.
- L-Proline [extracellular space] <-> L-Proline [periplasm]. L-proline transport via diffusion (extracellular to periplasm), no gene assigned.
- L-Serine [extracellular space] <-> L-Serine [periplasm]. L-serine transport via diffusion (extracellular to periplasm), no gene assigned.
- L-Threonine [extracellular space] <-> L-Threonine [periplasm]. L-threonine transport via diffusion (extracellular to periplasm), no gene assigned.
- Uracil [extracellular space] <-> Uracil [periplasm]. Uracil transport via diffusion (extracellular to periplasm), no gene assigned.

Subsystem: Transport, Outer Membrane Porin